The Consensus Genome-Scale Metabolic Model of Yeast (hongzhonglu/digital_cell_course), a genome-scale metabolic model of Saccharomyces cerevisiae S288C: subsystems with one or two reactions

1. 8-amino-7-oxononanoate synthase
   H+ + L-alanine + pimeloyl-CoA → 8-amino-7-oxononanoate + carbon dioxide + coenzyme A  (cytoplasm)
   Evidence: PMID 16269718
   Note: model.S(601,77) curated (PR #222)
Subsystem: Biotin metabolism

1. acetyl-CoA C-acetyltransferase, EC 2.3.1.9
   2 acetyl-CoA ⇌ acetoacetyl-CoA + coenzyme A  (cytoplasm)
   Genes: ERG10
2. acetyl-CoA C-acetyltransferase, EC 2.3.1.9
   2 acetyl-CoA ⇌ acetoacetyl-CoA + coenzyme A  (mitochondrion)
   Genes: ERG10
Subsystem: Fatty acid degradation

1. GPI-anchor assembly, step 6, EC 2.-.-.-
   6-O-[alpha-D-mannosyl-(1->4)-alpha-D-glucosaminyl]-O-acyl-1-phosphatidyl-1D-myo-inositol + phosphatidylethanolamine backbone ⇌ 6-O-{2-O-[(2-aminoethyl)phosphoryl]-alpha-D-mannosyl-(1->4)-alpha-D-glucosaminyl}-O-acyl-1-phosphatidyl-1D-myo-inositol  (endoplasmic reticulum)
   Genes: MCD4
   Evidence: PMID 11102867
Subsystem: Glycosylphosphatidylinositol (gpi)-anchor biosynthesis

1. Phytosphingosine phosphate lyase, EC 4.1.2.27
   phytosphingosine 1-phosphate → 2-hydroxyhexadecanal + O-phosphoethanolamine  (endoplasmic reticulum)
   Genes: DPL1
   Evidence: PMID 18296751, 9334171
2. sphinganine phosphate lyase, EC 4.1.2.27
   sphinganine 1-phosphate → hexadecanal + O-phosphoethanolamine  (endoplasmic reticulum)
   Genes: DPL1
   Evidence: PMID 18296751, 9334171
Subsystem: Sphingolipid metabolism

1. spontaneous cis-aconitate(3-) to trans-aconitate
   cis-aconitate ⇌ trans-aconitate  (mitochondrion)
   Evidence: PMID 11329290
2. spontaneous cis-aconitate(3-) to trans-aconitate
   cis-aconitate ⇌ trans-aconitate  (cytoplasm)
   Evidence: PMID 11329290
Subsystem: C5-branched dibasic acid metabolism

1. methylglyoxal synthase
   dihydroxyacetone phosphate → methylglyoxal + phosphate  (cytoplasm)
Subsystem: Propanoate metabolism

1. superoxide:superoxide oxidoreductase, EC 1.15.1.1
   2 H+ + 2 superoxide → hydrogen peroxide + oxygen  (cytoplasm)
   Genes: SOD1
   Note: added after new annotation (PR #142) | rxnDirection curated (PR #227)
Subsystem: Superoxide metabolism

1. alkaline phosphatase, EC 3.1.3.-
   H2O + cysteamine S-phosphate → phosphate + cysteamine  (cytoplasm)
   Note: added after the Biolog update (PR #149); rhea:37251;cysteamine S-phosphate_P Source
2. Cysteamine:oxygen oxidoreductase, EC 1.13.11.19
   oxygen + cysteamine → H+ + hypotaurine  (cytoplasm)
   Note: added after the Biolog update (PR #149); rhea:14409;cysteamine S-phosphate_P Source
Subsystem: Taurine and hypotaurine metabolism